EMBL GEMs Bacillus licheniformis DSM 13 ATCC 14580 ATCC 14580 DSM 13: genome-scale metabolic model of Bacillus licheniformis DSM 13 ATCC 14580 ATCC 14580 DSM 13
Built automatically with CarveMe from the RefSeq genome (Machado et al. 2018, PMID 30192979).

The model has 1496 reactions, 1048 metabolites and 954 genes. Metabolites by compartment: cytosol 699, extracellular space 202, periplasm 147.
The model file names no subsystems; reactions are grouped by the subsystem or pathway that their identifiers have in BiGG, VMH, KEGG or MetaCyc, so a group may be only a fragment of its pathway.

Subsystems (reactions, genes):
- Exchange and demand reactions: 202, 0
- Transport: 129, 160
- Alternate Carbon Metabolism: 100, 84
- Cofactor and Prosthetic Group Biosynthesis: 98, 97
- Nucleotide Salvage Pathway: 86, 44
- Transport, Inner Membrane: 84, 52
- Transport, Outer Membrane Porin: 70, 3
- Glycerophospholipid metabolism: 59, 10
- Cell Envelope Biosynthesis: 49, 29
- Transport, extracellular: 42, 55
- Membrane Lipid Metabolism: 37, 13
- Amino acids and related molecules: 28, 24
- Arginine and proline metabolism: 27, 34
- Glycolysis / Gluconeogenesis: 21, 32
- Carbohydrates and related molecules: 21, 25
- Valine, leucine, and isoleucine metabolism: 20, 17
- Reactions with no subsystem: 20, 18
- Purine and Pyrimidine Biosynthesis: 18, 20
- Inorganic Ion Transport and Metabolism: 18, 6
- Transport, Outer Membrane: 17, 2
- Tyrosine, Tryptophan, and Phenylalanine Metabolism: 17, 23
- Nucleotides and nucleic acids: 14, 8
- Methionine Metabolism: 14, 13
- Threonine and Lysine Metabolism: 13, 17
- Cysteine Metabolism: 11, 14
- Oxidative Phosphorylation: 11, 19
- Pyruvate metabolism: 10, 9
- Murein Recycling: 10, 7
- Folate Metabolism: 10, 11
- Glycine and Serine Metabolism: 10, 12
- Pentose phosphate pathway: 10, 14
- Murein Biosynthesis: 10, 5
- Citric Acid Cycle: 9, 15
- Nitrogen metabolism: 9, 5
- Phosphate and sulfur: 8, 3
- Lipids: 7, 16
- Alanine and Aspartate Metabolism: 7, 9
- Histidine metabolism: 7, 7
- Valine, leucine and isoleucine degradation: 7, 8
- Anaplerotic Reactions: 6, 9
- Butanoate metabolism: 5, 6
- Coenzymes and prosthetic groups: 5, 5
- Methylglyoxal Metabolism: 5, 9
- Membrane bioenergetics: 5, 17
- Glutamate metabolism: 5, 7
- 4 hydroxyphenylacetate catabolism: 4, 2
- Nucleotide Metabolism: 4, 4
- Starch and sucrose metabolism: 4, 5
- Pyrimidine metabolism: 4, 3
- Fatty Acid Metabolism: 4, 0
- Fatty acid synthesis: 4, 9
- Glyoxylate and dicarboxylate metabolism: 4, 4
- NAD Metabolism: 4, 3
- Tyrosine metabolism: 3, 2
- Fatty Acid Degradation: 3, 8
- Amino Acid Metabolism: 3, 2
- Glycerolipid metabolism: 3, 6
- Aromatic Compound degradation: 3, 1
- Purine metabolism: 3, 3
- Fatty acid activation: 3, 3
- Mannan Metabolism: 3, 1
- Galactose metabolism: 3, 1
- Glyoxylate Metabolism: 3, 2
- 1 2 Propanediol Catabolism: 2, 1
- Propanoate metabolism: 2, 4
- Sulfur metabolism: 2, 1
- Glycine, serine and threonine metabolism: 2, 3
- Other Amino Acid Metabolism: 2, 2
- Secondary transporters: 2, 2
- Riboflavin metabolism: 2, 2
- Fructose and mannose metabolism: 2, 2
- TCA cycle: 2, 2
- Putative Transporters: 2, 2
- Central Metabolism: 2, 5
- Biomass and maintenance functions: 2, 3
- Ubiquinone and other terpenoid-quinone biosynthesis: 1, 1
- Aromatic Compounds Degradation, B Ketoadipate pathway: 1, 1
- Carbohydrate Metabolism: 1, 1
- Alternate Carbon, Butanediol Metabolism: 1, 7
- Pyruvate Met: 1, 1
- Purine metabolism (De novo): 1, 2
- Stickland Reaction: 1, 1
- Redox Metabolism: 1, 2
- ARG transport: 1, 1
- Other function: 1, 1
- Alternate Carbon and Nitrogen source, Amines and Polyamines Metabolism: 1, 1
- Folate biosynthesis: 1, 1
- Methane metabolism: 1, 3
- Energy Metabolism: 1, 0
- Glycolysis: 1, 0
- One carbon pool by folate: 1, 2
- Calvin cycle/Pentose phosphate pathway: 1, 1
- Terpenoid backbone biosynthesis: 1, 1
- ICIT transport: 1, 1
- Fatty acid elongation: 1, 8
- Channel-type facilitator: 1, 6
- Inositol phosphate metabolism: 1, 0
- Inositol Metabolism: 1, 1
- Respiratory chain: 1, 1
- Photorespiration/Glyoxylate Degredation: 1, 1
- Vitamins and Cofactor Biosynthesis: 1, 1
- Starch metabolism: 1, 1
- Vitamin B6 metabolism: 1, 0
- Raffinose Metabolism: 1, 2
- Alternate Carbon source: 1, 1
- Pentose and glucuronate interconversions: 1, 1
- Nucleotides: 1, 1
- PEP-dependent transporter: 1, 0
- SUCC transport: 1, 1
- Cofactor and Prosthetic Group Metabolism: 1, 4
- Thiamine metabolism: 1, 1
- Tryptophan metabolism: 1, 2
- Aminosugar metabolism: 1, 1
- Aromatic Compounds Degradation, Toluene Pathway: 1, 0

Biomass reaction Biomass reaction: 0.000215957 10-Formyltetrahydrofolate + 0.497466 L-Alanine + 0.000215957 S-Adenosyl-L-methionine + 0.286451 L-Arginine + 0.233442 L-Asparagine + 0.233442 L-Aspartate + 52.4155 ATP + 0.00504062 Calcium + 0.00504062 Chloride + 0.000557809 Coenzyme A + 9.68419e-05 Co2+ + 0.129292 CTP + 0.000686609 Cu2+ + 0.0886878 L-Cysteine + 0.0253397 DATP + 0.0261638 DCTP + 0.0261638 DGTP + 0.0253397 DTTP + 0.000215957 Flavin adenine dinucleotide oxidized + 0.00650293 Fe2+ + 0.00756142 Fe3+ + 0.254849 L-Glutamine + 0.254849 L-Glutamate + 0.59329 Glycine + 0.208303 GTP + 47.0666 H2O + 0.0917461 L-Histidine + 0.281354 L-Isoleucine + 0.189029 Potassium + 0.436303 L-Leucine + 0.332324 L-Lysine + 0.148832 L-Methionine + 0.00840103 Magnesium + 0.000215957 5,10-Methylenetetrahydrofolate + 0.000669178 Mn2+ + 9.68419e-05 Menaquinol 8 + 0.00177318 Nicotinamide adenine dinucleotide + 0.000432883 Nicotinamide adenine dinucleotide phosphate + 0.179414 L-Phenylalanine + 0.214074 L-Proline + 0.000215957 Pyridoxal 5'-phosphate + 0.000215957 Riboflavin + 0.208977 L-Serine + 0.004201 Sulfate + 0.000215957 5,6,7,8-Tetrahydrofolate + 0.000215957 Thiamine diphosphate + 0.245675 L-Threonine + 0.0550478 L-Tryptophan + 0.133541 L-Tyrosine + 0.0968419 Undecaprenyl-diphospho-N-acetylmuramoyl-(N-acetylglucosamine)-L-ala-D-glu-meso-2,6-diaminopimeloyl-D-ala-D-ala + 0.139553 UTP + 0.409798 L-Valine + 0.000330231 Zinc => 52.2462 ADP + 52.2462 H+ + 52.242 Phosphate + 0.749462 Diphosphate